A KEGG organism pathway
Organism: Pseudomonas nunensis (Prokaryotes > Bacteria > other Gammaproteobacteria > Pseudomonas)
Projected from a reference pathway through KEGG orthologs, so not all of it need apply to this organism.
Only part of this genome's gene assignments is listed here. (part 2 of 8)

Reaction sequence 7
2) L-Glutamyl-tRNA(Glu) <=> (S)-4-Amino-5-oxopentanoate. L-Glutamyl-tRNA(Glu) + NADPH + H+ <=> (S)-4-Amino-5-oxopentanoate + tRNA(Glu) + NADP+ (R04109, EC 1.2.1.70). Catalysed by glutamyl-tRNA reductase: hemA (NK667_00240).
3) (S)-4-Amino-5-oxopentanoate <=> 5-Aminolevulinate. 5-Aminolevulinate <=> (S)-4-Amino-5-oxopentanoate (R02272, EC 5.4.3.8). Catalysed by glutamate-1-semialdehyde 2,1-aminomutase: hemL (NK667_31645).
4) 5-Aminolevulinate <=> Porphobilinogen. 2 5-Aminolevulinate <=> Porphobilinogen + 2 H2O (R00036, EC 4.2.1.24). Catalysed by porphobilinogen synthase: hemB (NK667_05805), hemB (NK667_28720).
5) Porphobilinogen <=> Hydroxymethylbilane. 4 Porphobilinogen + H2O <=> Hydroxymethylbilane + 4 Ammonia (R00084, EC 2.5.1.61). Catalysed by hydroxymethylbilane synthase: hemC (NK667_28610).
6) Hydroxymethylbilane <=> Uroporphyrinogen III. Hydroxymethylbilane <=> Uroporphyrinogen III + H2O (R03165, EC 4.2.1.75). Catalysed by uroporphyrinogen-III synthase: NK667_28615.
7) Uroporphyrinogen III <=> Coproporphyrinogen III. Uroporphyrinogen III <=> Coproporphyrinogen III + 4 CO2 (R03197, EC 4.1.1.37). Catalysed by uroporphyrinogen decarboxylase: hemE (NK667_25100).
8) Coproporphyrinogen III <=> Protoporphyrinogen IX. Coproporphyrinogen III + Oxygen <=> Protoporphyrinogen IX + 2 CO2 + 2 H2O (R03220, EC 1.3.3.3). Catalysed by coproporphyrinogen III oxidase: hemF (NK667_27120). Alternatively: Coproporphyrinogen III + 2 S-Adenosyl-L-methionine <=> Protoporphyrinogen IX + 2 CO2 + 2 L-Methionine + 2 5'-Deoxyadenosine (R06895, EC 1.3.98.3). Catalysed by oxygen-independent coproporphyrinogen III oxidase: hemN (NK667_17720).
9) Protoporphyrinogen IX <=> Protoporphyrin. Protoporphyrinogen IX + 3 Acceptor <=> Protoporphyrin + 3 Reduced acceptor (R12605, EC 1.3.99.-). Catalysed by protoporphyrinogen IX oxidase: hemJ (NK667_30580).
10) Protoporphyrin <=> Heme. Protoporphyrin + Fe2+ <=> Heme + 2 H+ (R00310, EC 4.98.1.1). Catalysed by protoporphyrin/coproporphyrin ferrochelatase: hemH (NK667_00335).

Reaction sequence 8
1) Malonyl-[acyl-carrier protein] <=> Malonyl-[acp] methyl ester. S-Adenosyl-L-methionine + Malonyl-[acyl-carrier protein] <=> S-Adenosyl-L-homocysteine + Malonyl-[acp] methyl ester (R09543, EC 2.1.1.197). Catalysed by malonyl-CoA O-methyltransferase: bioC (NK667_30220).
2) Malonyl-[acp] methyl ester <=> 3-Ketoglutaryl-[acp] methyl ester. Malonyl-[acp] methyl ester + Malonyl-[acyl-carrier protein] <=> 3-Ketoglutaryl-[acp] methyl ester + CO2 + Acyl-carrier protein (R10115, EC 2.3.1.41). Catalysed by 3-oxoacyl-[acyl-carrier-protein] synthase I: fabB, NK667_25040.
3) 3-Ketoglutaryl-[acp] methyl ester <=> 3-Hydroxyglutaryl-[acp] methyl ester. 3-Ketoglutaryl-[acp] methyl ester + NADPH + H+ <=> 3-Hydroxyglutaryl-[acp] methyl ester + NADP+ (R10116, EC 1.1.1.100). Catalysed by 3-oxoacyl-[acyl-carrier protein] reductase: NK667_01730.
4) 3-Hydroxyglutaryl-[acp] methyl ester <=> Enoylglutaryl-[acp] methyl ester. 3-Hydroxyglutaryl-[acp] methyl ester <=> Enoylglutaryl-[acp] methyl ester + H2O (R10117, EC 4.2.1.59). Catalysed by 3-hydroxyacyl-[acyl-carrier-protein] dehydratase: fabZ.
5) Enoylglutaryl-[acp] methyl ester <=> Glutaryl-[acp] methyl ester. Enoylglutaryl-[acp] methyl ester + NADPH + H+ <=> Glutaryl-[acp] methyl ester + NADP+ (R10118, EC 1.3.1.10). Catalysed by enoyl-[acyl-carrier protein] reductase I: fabI.
6) Glutaryl-[acp] methyl ester <=> 3-Ketopimeloyl-[acp] methyl ester. Glutaryl-[acp] methyl ester + Malonyl-[acyl-carrier protein] <=> 3-Ketopimeloyl-[acp] methyl ester + CO2 + Acyl-carrier protein (R10119, EC 2.3.1.41). Catalysed by 3-oxoacyl-[acyl-carrier-protein] synthase I: fabB, NK667_25040.
7) 3-Ketopimeloyl-[acp] methyl ester <=> 3-Hydroxypimeloyl-[acp] methyl ester. 3-Ketopimeloyl-[acp] methyl ester + NADPH + H+ <=> 3-Hydroxypimeloyl-[acp] methyl ester + NADP+ (R10120, EC 1.1.1.100). Catalysed by 3-oxoacyl-[acyl-carrier protein] reductase: NK667_01730.
8) 3-Hydroxypimeloyl-[acp] methyl ester <=> Enoylpimeloyl-[acp] methyl ester. 3-Hydroxypimeloyl-[acp] methyl ester <=> Enoylpimeloyl-[acp] methyl ester + H2O (R10121, EC 4.2.1.59). Catalysed by 3-hydroxyacyl-[acyl-carrier-protein] dehydratase: fabZ.
9) Enoylpimeloyl-[acp] methyl ester <=> Pimeloyl-[acyl-carrier protein] methyl ester. Enoylpimeloyl-[acp] methyl ester + NADPH + H+ <=> Pimeloyl-[acyl-carrier protein] methyl ester + NADP+ (R10122, EC 1.3.1.10). Catalysed by enoyl-[acyl-carrier protein] reductase I: fabI.
10) Pimeloyl-[acyl-carrier protein] methyl ester <=> Pimeloyl-[acyl-carrier protein]. Pimeloyl-[acyl-carrier protein] methyl ester + H2O <=> Pimeloyl-[acyl-carrier protein] + Methanol (R09725, EC 3.1.1.85). Catalysed by pimeloyl-[acyl-carrier protein] methyl ester esterase: NK667_30215.

Reaction sequence 9
1) GTP <=> 2,5-Diamino-6-(5-phospho-D-ribosylamino)pyrimidin-4(3H)-one. GTP + 4 H2O <=> Formate + 2,5-Diamino-6-(5-phospho-D-ribosylamino)pyrimidin-4(3H)-one + 2 Orthophosphate (R00425, EC 3.5.4.25). Catalysed by GTP cyclohydrolase II: ribA (NK667_31150); 3,4-dihydroxy 2-butanone 4-phosphate synthase / GTP cyclohydrolase II: ribBA (NK667_15965), ribBA (NK667_31120).
2) 2,5-Diamino-6-(5-phospho-D-ribosylamino)pyrimidin-4(3H)-one <=> 5-Amino-6-(5'-phosphoribosylamino)uracil. 2,5-Diamino-6-(5-phospho-D-ribosylamino)pyrimidin-4(3H)-one + H2O <=> 5-Amino-6-(5'-phosphoribosylamino)uracil + Ammonia (R03459, EC 3.5.4.26). Catalysed by diaminohydroxyphosphoribosylaminopyrimidine deaminase / 5-amino-6-(5-phosphoribosylamino)uracil reductase: ribD (NK667_31110).
3) 5-Amino-6-(5'-phosphoribosylamino)uracil <=> 5-Amino-6-(5'-phospho-D-ribitylamino)uracil. 5-Amino-6-(5'-phospho-D-ribitylamino)uracil + NADP+ <=> 5-Amino-6-(5'-phosphoribosylamino)uracil + NADPH + H+ (R03458, EC 1.1.1.193). Catalysed by diaminohydroxyphosphoribosylaminopyrimidine deaminase / 5-amino-6-(5-phosphoribosylamino)uracil reductase: ribD.
4) 5-Amino-6-(5'-phospho-D-ribitylamino)uracil <=> 5-Amino-6-(1-D-ribitylamino)uracil. 5-Amino-6-(5'-phospho-D-ribitylamino)uracil + H2O <=> 5-Amino-6-(1-D-ribitylamino)uracil + Orthophosphate (R07280, EC 3.1.3.104). Catalysed by FMN hydrolase / 5-amino-6-(5-phospho-D-ribitylamino)uracil phosphatase: NK667_28535.
5) New starting compound: D-Ribulose 5-phosphate <=> L-3,4-Dihydroxybutan-2-one 4-phosphate. D-Ribulose 5-phosphate <=> L-3,4-Dihydroxybutan-2-one 4-phosphate + Formate (R07281, EC 4.1.99.12). Catalysed by 3,4-dihydroxy 2-butanone 4-phosphate synthase / GTP cyclohydrolase II: ribBA.
6) 5-Amino-6-(1-D-ribitylamino)uracil + L-3,4-Dihydroxybutan-2-one 4-phosphate <=> 6,7-Dimethyl-8-(D-ribityl)lumazine. 5-Amino-6-(1-D-ribitylamino)uracil + L-3,4-Dihydroxybutan-2-one 4-phosphate <=> 6,7-Dimethyl-8-(D-ribityl)lumazine + 2 H2O + Orthophosphate (R04457, EC 2.5.1.78). Catalysed by 6,7-dimethyl-8-ribityllumazine synthase: NK667_02920, ribE (NK667_31125).
7) 6,7-Dimethyl-8-(D-ribityl)lumazine <=> Riboflavin. 2 6,7-Dimethyl-8-(D-ribityl)lumazine <=> Riboflavin + 5-Amino-6-(1-D-ribitylamino)uracil (R00066, EC 2.5.1.9). Catalysed by riboflavin synthase: NK667_31115.
8) Riboflavin <=> FMN. ATP + Riboflavin <=> ADP + FMN (R00549, EC 2.7.1.26). Catalysed by riboflavin kinase / FMN adenylyltransferase: ribF (NK667_32145).
9) FMN <=> FAD. ATP + FMN <=> Diphosphate + FAD (R00161, EC 2.7.7.2). Catalysed by riboflavin kinase / FMN adenylyltransferase: ribF.

Reaction sequence 10 (genes listed for only part of it)
1) 5-Phospho-alpha-D-ribose 1-diphosphate <=> 1-(5-Phospho-D-ribosyl)-ATP. 1-(5-Phospho-D-ribosyl)-ATP + Diphosphate <=> ATP + 5-Phospho-alpha-D-ribose 1-diphosphate (R01071, EC 2.4.2.17). Catalysed by ATP phosphoribosyltransferase: hisG (NK667_22785).
2) 1-(5-Phospho-D-ribosyl)-ATP <=> Phosphoribosyl-AMP. 1-(5-Phospho-D-ribosyl)-ATP + H2O <=> Phosphoribosyl-AMP + Diphosphate (R04035, EC 3.6.1.31). Catalysed by phosphoribosyl-ATP pyrophosphohydrolase: NK667_25265.
3) Phosphoribosyl-AMP <=> 5-(5-Phospho-D-ribosylaminoformimino)-1-(5-phosphoribosyl)-imidazole-4-carboxamide. Phosphoribosyl-AMP + H2O <=> 5-(5-Phospho-D-ribosylaminoformimino)-1-(5-phosphoribosyl)-imidazole-4-carboxamide (R04037, EC 3.5.4.19). Catalysed by phosphoribosyl-AMP cyclohydrolase: hisI (NK667_25260).
4) 5-(5-Phospho-D-ribosylaminoformimino)-1-(5-phosphoribosyl)-imidazole-4-carboxamide <=> N-(5'-Phospho-D-1'-ribulosylformimino)-5-amino-1-(5''-phospho-D-ribosyl)-4-imidazolecarboxamide (R04640, EC 5.3.1.16). Catalysed by phosphoribosylformimino-5-aminoimidazole carboxamide ribotide isomerase: hisA (NK667_25535).
5) N-(5'-Phospho-D-1'-ribulosylformimino)-5-amino-1-(5''-phospho-D-ribosyl)-4-imidazolecarboxamide <=> D-erythro-1-(Imidazol-4-yl)glycerol 3-phosphate. N-(5'-Phospho-D-1'-ribulosylformimino)-5-amino-1-(5''-phospho-D-ribosyl)-4-imidazolecarboxamide + L-Glutamine <=> D-erythro-1-(Imidazol-4-yl)glycerol 3-phosphate + 1-(5'-Phosphoribosyl)-5-amino-4-imidazolecarboxamide + L-Glutamate (R04558, EC 4.3.2.10). Catalysed by imidazole glycerol-phosphate synthase subunit HisF: hisF (NK667_25530); imidazole glycerol-phosphate synthase subunit HisH: hisH (NK667_25545).
6) D-erythro-1-(Imidazol-4-yl)glycerol 3-phosphate <=> 3-(Imidazol-4-yl)-2-oxopropyl phosphate. D-erythro-1-(Imidazol-4-yl)glycerol 3-phosphate <=> 3-(Imidazol-4-yl)-2-oxopropyl phosphate + H2O (R03457, EC 4.2.1.19). Catalysed by imidazoleglycerol-phosphate dehydratase: hisB (NK667_25550).
7) 3-(Imidazol-4-yl)-2-oxopropyl phosphate <=> L-Histidinol phosphate. L-Histidinol phosphate + 2-Oxoglutarate <=> 3-(Imidazol-4-yl)-2-oxopropyl phosphate + L-Glutamate (R03243, EC 2.6.1.9). Catalysed by histidinol-phosphate aminotransferase: hisC (NK667_03965), hisC (NK667_22775).
8) L-Histidinol phosphate <=> L-Histidinol. Reaction R03013.
9) L-Histidinol <=> L-Histidinal. L-Histidinol + NAD+ <=> L-Histidinal + NADH + H+ (R03012, EC 1.1.1.23). Catalysed by histidinol dehydrogenase: hisD (NK667_22780).
10) L-Histidinal <=> L-Histidine. L-Histidinal + H2O + NAD+ <=> L-Histidine + NADH + H+ (R01163, EC 1.1.1.23). Catalysed by histidinol dehydrogenase: hisD.

Reaction sequence 11
1) L-Leucine <=> 4-Methyl-2-oxopentanoate. L-Leucine + 2-Oxoglutarate <=> 4-Methyl-2-oxopentanoate + L-Glutamate (R01090, EC 2.6.1.42). Catalysed by branched-chain amino acid aminotransferase: NK667_14335.
2) 4-Methyl-2-oxopentanoate + Enzyme N6-(lipoyl)lysine => [Dihydrolipoyllysine-residue (2-methylpropanoyl)transferase] S-(3-methylbutanoyl)dihydrolipoyllysine. 4-Methyl-2-oxopentanoate + Thiamin diphosphate <=> 3-Methyl-1-hydroxybutyl-ThPP + CO2 (R07601, EC 1.2.4.4). Catalysed by 2-oxoisovalerate dehydrogenase E1 component subunit beta: NK667_14320. Then: 3-Methyl-1-hydroxybutyl-ThPP + Enzyme N6-(lipoyl)lysine <=> [Dihydrolipoyllysine-residue (2-methylpropanoyl)transferase] S-(3-methylbutanoyl)dihydrolipoyllysine + Thiamin diphosphate (R07602, EC 1.2.4.4). Catalysed by 2-oxoisovalerate dehydrogenase E1 component subunit beta: NK667_14320.
3) [Dihydrolipoyllysine-residue (2-methylpropanoyl)transferase] S-(3-methylbutanoyl)dihydrolipoyllysine <=> 3-Methylbutanoyl-CoA + Enzyme N6-(dihydrolipoyl)lysine. 3-Methylbutanoyl-CoA + Enzyme N6-(dihydrolipoyl)lysine <=> CoA + [Dihydrolipoyllysine-residue (2-methylpropanoyl)transferase] S-(3-methylbutanoyl)dihydrolipoyllysine (R04097, EC 2.3.1.168). Catalysed by 2-oxoisovalerate dehydrogenase E2 component (dihydrolipoyl transacylase): NK667_14325.
4) Enzyme N6-(dihydrolipoyl)lysine <=> Enzyme N6-(lipoyl)lysine. Enzyme N6-(dihydrolipoyl)lysine + NAD+ <=> Enzyme N6-(lipoyl)lysine + NADH + H+ (R07618, EC 1.8.1.4). Catalysed by dihydrolipoyl dehydrogenase: lpdA (NK667_14330), lpdA (NK667_18855), lpdA (NK667_27645).
5) From the product of step 3: 3-Methylbutanoyl-CoA <=> 3-Methylcrotonyl-CoA. 3-Methylbutanoyl-CoA + FAD <=> 3-Methylcrotonyl-CoA + FADH2 (R04095, EC 1.3.8.7). Catalysed by acyl-CoA dehydrogenase: NK667_06415.
6) 3-Methylcrotonyl-CoA <=> 3-Methylglutaconyl-CoA. ATP + 3-Methylcrotonyl-CoA + HCO3- <=> ADP + Orthophosphate + 3-Methylglutaconyl-CoA (R04138, EC 6.4.1.4). Catalysed by 3-methylcrotonyl-CoA carboxylase alpha subunit: NK667_06365.
7) 3-Methylglutaconyl-CoA <=> (S)-3-Hydroxy-3-methylglutaryl-CoA. (S)-3-Hydroxy-3-methylglutaryl-CoA <=> 3-Methylglutaconyl-CoA + H2O (R02085, EC 4.2.1.18). Catalysed by methylglutaconyl-CoA hydratase: NK667_06370.
8) (S)-3-Hydroxy-3-methylglutaryl-CoA <=> Acetoacetate. (S)-3-Hydroxy-3-methylglutaryl-CoA <=> Acetyl-CoA + Acetoacetate (R01360, EC 4.1.3.4). Catalysed by hydroxymethylglutaryl-CoA lyase: NK667_06400.

Reaction sequence 12 (genes listed for only part of it)
1) Cob(II)yrinate a,c diamide <=> Adenosyl cobyrinate a,c diamide. 2 ATP + 2 Cob(II)yrinate a,c diamide + [Reduced NADPH---hemoprotein reductase] <=> 2 Triphosphate + 2 Adenosyl cobyrinate a,c diamide + [Oxidized NADPH---hemoprotein reductase] (R12184, EC 2.5.1.17). Catalysed by cob(I)alamin adenosyltransferase: cobO (NK667_18725).
2) Adenosyl cobyrinate a,c diamide <=> Adenosyl cobyrinate hexaamide. Reaction R05225.
3) Adenosyl cobyrinate hexaamide <=> Adenosyl cobinamide. ATP + Adenosyl cobyrinate hexaamide + (R)-1-Aminopropan-2-ol <=> ADP + Orthophosphate + Adenosyl cobinamide (R07302, EC 6.3.1.10). Catalysed by cobalamin biosynthesis protein CobC: cobD (NK667_18705); adenosylcobinamide-phosphate synthase: cbiB (NK667_18710).
4) Adenosyl cobinamide <=> Adenosyl cobinamide phosphate. Adenosyl cobinamide + ATP <=> Adenosyl cobinamide phosphate + ADP (R05221, EC 2.7.1.156). Catalysed by adenosylcobinamide kinase / adenosylcobinamide-phosphate guanylyltransferase: cobU (NK667_18695). Alternatively: Adenosyl cobinamide + GTP <=> Adenosyl cobinamide phosphate + GDP (R06558, EC 2.7.1.156). Catalysed by adenosylcobinamide kinase / adenosylcobinamide-phosphate guanylyltransferase: cobU.
* Alternative to steps 3-4: Adenosyl cobyrinate hexaamide <=> Adenosyl cobinamide phosphate. Adenosyl cobyrinate hexaamide + D-1-Aminopropan-2-ol O-phosphate + ATP <=> Adenosyl cobinamide phosphate + ADP + Orthophosphate (R06529, EC 6.3.1.10). Catalysed by cobalamin biosynthesis protein CobC: cobD; adenosylcobinamide-phosphate synthase: cbiB.
5) Adenosyl cobinamide phosphate <=> Adenosine-GDP-cobinamide. Adenosyl cobinamide phosphate + GTP <=> Adenosine-GDP-cobinamide + Diphosphate (R05222, EC 2.7.7.62). Catalysed by adenosylcobinamide kinase / adenosylcobinamide-phosphate guanylyltransferase: cobU.
6) New starting compound: Dimethylbenzimidazole <=> N1-(5-Phospho-alpha-D-ribosyl)-5,6-dimethylbenzimidazole. Nicotinate D-ribonucleotide + Dimethylbenzimidazole <=> Nicotinate + N1-(5-Phospho-alpha-D-ribosyl)-5,6-dimethylbenzimidazole + H+ (R04148, EC 2.4.2.21). Catalysed by nicotinate-nucleotide--dimethylbenzimidazole phosphoribosyltransferase: cobT (NK667_18690).
7) N1-(5-Phospho-alpha-D-ribosyl)-5,6-dimethylbenzimidazole <=> alpha-Ribazole. N1-(5-Phospho-alpha-D-ribosyl)-5,6-dimethylbenzimidazole + H2O <=> alpha-Ribazole + Orthophosphate (R04594, EC 3.1.3.73). Catalysed by alpha-ribazole phosphatase: NK667_18685.
8) Adenosine-GDP-cobinamide + alpha-Ribazole <=> Cobamide coenzyme. Cobamide coenzyme + GMP <=> Adenosine-GDP-cobinamide + alpha-Ribazole (R05223, EC 2.7.8.26). Catalysed by adenosylcobinamide-GDP ribazoletransferase: NK667_18680.

Reaction sequence 13
1) ADP <=> dADP. dADP + Thioredoxin disulfide + H2O <=> Thioredoxin + ADP (R02017, EC 1.17.4.1). Catalysed by ribonucleoside-diphosphate reductase alpha chain: NK667_03100; ribonucleoside-diphosphate reductase beta chain: NK667_02830.
2) dADP <=> dATP. ATP + dADP <=> ADP + dATP (R01137, EC 2.7.4.6). Catalysed by nucleoside-diphosphate kinase: ndk (NK667_01145).
3) New starting compound: GDP <=> dGDP. dGDP + Thioredoxin disulfide + H2O <=> GDP + Thioredoxin (R02019, EC 1.17.4.1). Catalysed by ribonucleoside-diphosphate reductase alpha chain: NK667_03100; ribonucleoside-diphosphate reductase beta chain: NK667_02830.
4) dGDP <=> dGTP. ATP + dGDP <=> ADP + dGTP (R01857, EC 2.7.4.6). Catalysed by nucleoside-diphosphate kinase: ndk.
5) New starting compound: CDP <=> dCDP. dCDP + Thioredoxin disulfide + H2O <=> Thioredoxin + CDP (R02024, EC 1.17.4.1). Catalysed by ribonucleoside-diphosphate reductase alpha chain: NK667_03100; ribonucleoside-diphosphate reductase beta chain: NK667_02830.
6) dCDP <=> dCTP. ATP + dCDP <=> ADP + dCTP (R02326, EC 2.7.4.6). Catalysed by nucleoside-diphosphate kinase: ndk.
7) New starting compound: UDP <=> dUDP. dUDP + Thioredoxin disulfide + H2O <=> Thioredoxin + UDP (R02018, EC 1.17.4.1). Catalysed by ribonucleoside-diphosphate reductase alpha chain: NK667_03100; ribonucleoside-diphosphate reductase beta chain: NK667_02830.
8) dUDP <=> dUTP. ATP + dUDP <=> ADP + dUTP (R02331, EC 2.7.4.6). Catalysed by nucleoside-diphosphate kinase: ndk.

Reaction sequence 14 (genes listed for only part of it)
1) L-Aspartate <=> 4-Phospho-L-aspartate. Reaction R00480.
2) 4-Phospho-L-aspartate <=> L-Aspartate 4-semialdehyde. L-Aspartate 4-semialdehyde + Orthophosphate + NADP+ <=> 4-Phospho-L-aspartate + NADPH + H+ (R02291, EC 1.2.1.11). Catalysed by aspartate-semialdehyde dehydrogenase: asd (NK667_16770).
3) L-Aspartate 4-semialdehyde <=> (2S,4S)-4-Hydroxy-2,3,4,5-tetrahydrodipicolinate. Reaction R10147.
4) (2S,4S)-4-Hydroxy-2,3,4,5-tetrahydrodipicolinate <=> 2,3,4,5-Tetrahydrodipicolinate. 2,3,4,5-Tetrahydrodipicolinate + NAD+ + H2O <=> (2S,4S)-4-Hydroxy-2,3,4,5-tetrahydrodipicolinate + NADH + H+ (R04198, EC 1.17.1.8). Catalysed by 4-hydroxy-tetrahydrodipicolinate reductase: dapB (NK667_23315). Alternatively: 2,3,4,5-Tetrahydrodipicolinate + NADP+ + H2O <=> (2S,4S)-4-Hydroxy-2,3,4,5-tetrahydrodipicolinate + NADPH + H+ (R04199, EC 1.17.1.8). Catalysed by 4-hydroxy-tetrahydrodipicolinate reductase: dapB.
5) 2,3,4,5-Tetrahydrodipicolinate <=> N-Succinyl-2-L-amino-6-oxoheptanedioate. Succinyl-CoA + 2,3,4,5-Tetrahydrodipicolinate + H2O <=> CoA + N-Succinyl-2-L-amino-6-oxoheptanedioate (R04365, EC 2.3.1.117). Catalysed by 2,3,4,5-tetrahydropyridine-2,6-dicarboxylate N-succinyltransferase: dapD (NK667_21660).
6) N-Succinyl-2-L-amino-6-oxoheptanedioate <=> N-Succinyl-LL-2,6-diaminoheptanedioate. N-Succinyl-LL-2,6-diaminoheptanedioate + 2-Oxoglutarate <=> N-Succinyl-2-L-amino-6-oxoheptanedioate + L-Glutamate (R04475, EC 2.6.1.17). Catalysed by acetylornithine/N-succinyldiaminopimelate aminotransferase: NK667_30265; N-succinyldiaminopimelate aminotransferase: dapC (NK667_21645).
7) N-Succinyl-LL-2,6-diaminoheptanedioate <=> LL-2,6-Diaminoheptanedioate. N-Succinyl-LL-2,6-diaminoheptanedioate + H2O <=> Succinate + LL-2,6-Diaminoheptanedioate (R02734, EC 3.5.1.18). Catalysed by succinyl-diaminopimelate desuccinylase: dapE (NK667_21685).
8) LL-2,6-Diaminoheptanedioate <=> meso-2,6-Diaminoheptanedioate (R02735, EC 5.1.1.7). Catalysed by diaminopimelate epimerase: NK667_05645, dapF (NK667_08080).
9) meso-2,6-Diaminoheptanedioate <=> L-Lysine. meso-2,6-Diaminoheptanedioate <=> L-Lysine + CO2 (R00451, EC 4.1.1.20). Catalysed by diaminopimelate decarboxylase: lysA (NK667_28555).

Reaction sequence 15
1) Benzoate <=> (1R,6S)-1,6-Dihydroxycyclohexa-2,4-diene-1-carboxylate. Benzoate + NADH + H+ + Oxygen <=> (1R,6S)-1,6-Dihydroxycyclohexa-2,4-diene-1-carboxylate + NAD+ (R05621, EC 1.14.12.10). Catalysed by benzoate/toluate 1,2-dioxygenase subunit alpha: benA (NK667_09045); benzoate/toluate 1,2-dioxygenase subunit beta: benB (NK667_09050); benzoate/toluate 1,2-dioxygenase reductase component: benC (NK667_09055).
2) (1R,6S)-1,6-Dihydroxycyclohexa-2,4-diene-1-carboxylate <=> Catechol. (1R,6S)-1,6-Dihydroxycyclohexa-2,4-diene-1-carboxylate + NAD+ <=> Catechol + NADH + CO2 + H+ (R00813, EC 1.3.1.25). Catalysed by dihydroxycyclohexadiene carboxylate dehydrogenase: NK667_09060.
3) New starting compound: Toluate <=> cis-1,2-Dihydroxy-4-methylcyclohexa-3,5-diene-1-carboxylate. Toluate + Oxygen + NADH + H+ <=> cis-1,2-Dihydroxy-4-methylcyclohexa-3,5-diene-1-carboxylate + NAD+ (R05290, EC 1.14.12.-). Catalysed by benzoate/toluate 1,2-dioxygenase subunit alpha: benA; benzoate/toluate 1,2-dioxygenase subunit beta: benB; benzoate/toluate 1,2-dioxygenase reductase component: benC.
4) cis-1,2-Dihydroxy-4-methylcyclohexa-3,5-diene-1-carboxylate <=> 4-Methylcatechol. cis-1,2-Dihydroxy-4-methylcyclohexa-3,5-diene-1-carboxylate + NAD+ <=> 4-Methylcatechol + CO2 + NADH + H+ (R05292, EC 1.3.1.67). Catalysed by dihydroxycyclohexadiene carboxylate dehydrogenase: NK667_09060.
5) New starting compound: o-Toluate <=> 1,2-Dihydroxy-6-methylcyclohexa-3,5-dienecarboxylate. o-Toluate + Oxygen + NADH + H+ <=> 1,2-Dihydroxy-6-methylcyclohexa-3,5-dienecarboxylate + NAD+ (R05428, EC 1.14.12.-). Catalysed by benzoate/toluate 1,2-dioxygenase subunit alpha: benA; benzoate/toluate 1,2-dioxygenase subunit beta: benB; benzoate/toluate 1,2-dioxygenase reductase component: benC.
6) 1,2-Dihydroxy-6-methylcyclohexa-3,5-dienecarboxylate <=> 2,3-Dihydroxytoluene. 1,2-Dihydroxy-6-methylcyclohexa-3,5-dienecarboxylate + NAD+ <=> 2,3-Dihydroxytoluene + NADH + CO2 + H+ (R05314, EC 1.3.1.68). Catalysed by dihydroxycyclohexadiene carboxylate dehydrogenase: NK667_09060.
7) New starting compound: m-Methylbenzoate <=> 1,6-Dihydroxy-5-methylcyclohexa-2,4-dienecarboxylate. m-Methylbenzoate + NADH + Oxygen + H+ <=> 1,6-Dihydroxy-5-methylcyclohexa-2,4-dienecarboxylate + NAD+ (R05665, EC 1.14.12.-). Catalysed by benzoate/toluate 1,2-dioxygenase subunit alpha: benA; benzoate/toluate 1,2-dioxygenase subunit beta: benB; benzoate/toluate 1,2-dioxygenase reductase component: benC.
8) 1,6-Dihydroxy-5-methylcyclohexa-2,4-dienecarboxylate <=> 2,3-Dihydroxytoluene. 1,6-Dihydroxy-5-methylcyclohexa-2,4-dienecarboxylate + NAD+ <=> 2,3-Dihydroxytoluene + CO2 + NADH + H+ (R05309, EC 1.3.1.-). Catalysed by dihydroxycyclohexadiene carboxylate dehydrogenase: NK667_09060.

Reaction sequence 16
1) L-Glutamyl-tRNA(Glu) <=> (S)-4-Amino-5-oxopentanoate. Reaction R04109 (hemA), as in step 2 of reaction sequence 7.
2) (S)-4-Amino-5-oxopentanoate <=> 5-Aminolevulinate. Reaction R02272 (hemL), as in step 3 of reaction sequence 7.
3) 5-Aminolevulinate <=> Porphobilinogen. Reaction R00036 (hemB), as in step 4 of reaction sequence 7.
4) Porphobilinogen <=> Hydroxymethylbilane. Reaction R00084 (hemC), as in step 5 of reaction sequence 7.
5) Hydroxymethylbilane <=> Uroporphyrinogen III. Reaction R03165 (NK667_28615), as in step 6 of reaction sequence 7.
6) Uroporphyrinogen III <=> Precorrin 2. 2 S-Adenosyl-L-methionine + Uroporphyrinogen III <=> 2 S-Adenosyl-L-homocysteine + Precorrin 2 (R03194, EC 2.1.1.107). Catalysed by uroporphyrin-III C-methyltransferase / precorrin-2 dehydrogenase / sirohydrochlorin ferrochelatase: cysG (NK667_06740); uroporphyrin-III C-methyltransferase: cobA (NK667_17960).
7) Precorrin 2 <=> Sirohydrochlorin. Precorrin 2 + NAD+ <=> Sirohydrochlorin + NADH + H+ (R03947, EC 1.3.1.76). Catalysed by uroporphyrin-III C-methyltransferase / precorrin-2 dehydrogenase / sirohydrochlorin ferrochelatase: cysG.
8) Sirohydrochlorin <=> Siroheme. Siroheme + 2 H+ <=> Fe2+ + Sirohydrochlorin (R02864, EC 4.99.1.4). Catalysed by uroporphyrin-III C-methyltransferase / precorrin-2 dehydrogenase / sirohydrochlorin ferrochelatase: cysG.

Reaction sequence 17
1) GTP <=> Formamidopyrimidine nucleoside triphosphate. Reaction R00428 (folE, folE2), as in step 1 of reaction sequence 3.
2) Formamidopyrimidine nucleoside triphosphate <=> 2,5-Diaminopyrimidine nucleoside triphosphate. Reaction R05046 (folE, folE2), as in step 2 of reaction sequence 3.
3) 2,5-Diaminopyrimidine nucleoside triphosphate <=> 2,5-Diamino-6-(5'-triphosphoryl-3',4'-trihydroxy-2'-oxopentyl)-amino-4-oxopyrimidine. Reaction R05048 (folE, folE2), as in step 3 of reaction sequence 3.
4) 2,5-Diamino-6-(5'-triphosphoryl-3',4'-trihydroxy-2'-oxopentyl)-amino-4-oxopyrimidine <=> 7,8-Dihydroneopterin 3'-triphosphate. Reaction R04639 (folE, folE2), as in step 4 of reaction sequence 3.
5) 7,8-Dihydroneopterin 3'-triphosphate <=> 6-Carboxy-5,6,7,8-tetrahydropterin. 7,8-Dihydroneopterin 3'-triphosphate + H2O <=> 6-Carboxy-5,6,7,8-tetrahydropterin + Acetaldehyde + Triphosphate (R09959, EC 4.1.2.50). Catalysed by 6-pyruvoyltetrahydropterin/6-carboxytetrahydropterin synthase: queD (NK667_05670), queD (NK667_16225).
6) 6-Carboxy-5,6,7,8-tetrahydropterin <=> 7-Carboxy-7-carbaguanine. 6-Carboxy-5,6,7,8-tetrahydropterin <=> 7-Carboxy-7-carbaguanine + Ammonia (R10002, EC 4.3.99.3). Catalysed by 7-carboxy-7-deazaguanine synthase: queE (NK667_02275), queE (NK667_16265).
7) 7-Carboxy-7-carbaguanine <=> 7-Cyano-7-carbaguanine. 2 ATP + Ammonia + 7-Carboxy-7-carbaguanine <=> 2 AMP + 2 Diphosphate + 7-Cyano-7-carbaguanine (R09978, EC 6.3.4.20). Catalysed by 7-cyano-7-deazaguanine synthase: queC (NK667_02280), queC (NK667_16260).
8) 7-Cyano-7-carbaguanine <=> 7-Aminomethyl-7-carbaguanine. 7-Aminomethyl-7-carbaguanine + 2 NADP+ <=> 7-Cyano-7-carbaguanine + 2 NADPH + 2 H+ (R07605, EC 1.7.1.13). Catalysed by 7-cyano-7-deazaguanine reductase: queF (NK667_17430).

Reaction sequence 18 (genes listed for only part of it)
1) Oxaloacetate + Propanoyl-CoA <=> 2-Methylcitrate. 2-Methylcitrate + CoA <=> Propanoyl-CoA + Oxaloacetate + H2O (R00931, EC 2.3.3.5). Catalysed by 2-methylcitrate synthase: prpC (NK667_18035).
2) 2-Methylcitrate <=> 2-Methyl-trans-aconitate. 2-Methylcitrate <=> 2-Methyl-trans-aconitate + H2O (R11263, EC 4.2.1.117). Catalysed by 2-methylcitrate dehydratase (2-methyl-trans-aconitate forming): acnD (NK667_18030).
3) 2-Methyl-trans-aconitate <=> (Z)-But-2-ene-1,2,3-tricarboxylate (R11264, EC 5.3.3.-). Catalysed by 2-methylaconitate isomerase: prpF (NK667_18025).
* Alternative to steps 2-3: 2-Methylcitrate <=> (Z)-But-2-ene-1,2,3-tricarboxylate. 2-Methylcitrate <=> (Z)-But-2-ene-1,2,3-tricarboxylate + H2O (R04424, EC 4.2.1.79). Catalysed by 2-methylcitrate dehydratase: prpD (NK667_18020).
4) (Z)-But-2-ene-1,2,3-tricarboxylate <=> (2S,3R)-3-Hydroxybutane-1,2,3-tricarboxylate. (2S,3R)-3-Hydroxybutane-1,2,3-tricarboxylate <=> (Z)-But-2-ene-1,2,3-tricarboxylate + H2O (R04425, EC 4.2.1.99). Catalysed by aconitate hydratase 2 / 2-methylisocitrate dehydratase: acnB (NK667_13910); aconitate hydratase A / 2-methylisocitrate dehydratase: acnA (NK667_17625).
5) (2S,3R)-3-Hydroxybutane-1,2,3-tricarboxylate <=> Succinate. (2S,3R)-3-Hydroxybutane-1,2,3-tricarboxylate <=> Pyruvate + Succinate (R00409, EC 4.1.3.30). Catalysed by isocitrate/methylisocitrate lyase: aceA (NK667_06630); methylisocitrate lyase: prpB (NK667_18040).
6) Succinate <=> Fumarate. Quinone + Succinate <=> Hydroquinone + Fumarate (R02164, EC 1.3.5.1). Catalysed by succinate dehydrogenase flavoprotein subunit: sdhA (NK667_18875); succinate dehydrogenase iron-sulfur subunit: NK667_18870; succinate dehydrogenase cytochrome b subunit: sdhC (NK667_18885); succinate dehydrogenase membrane anchor subunit: sdhD (NK667_18880).
7) Fumarate <=> (S)-Malate. Reaction R01082.
8) (S)-Malate <=> Oxaloacetate. (S)-Malate + Quinone <=> Oxaloacetate + Hydroquinone (R00361, EC 1.1.5.4). Catalysed by malate dehydrogenase (quinone): mqo (NK667_00365), mqo (NK667_07130).

Reaction sequence 19 (genes listed for only part of it)
1) L-Methionine <=> S-Adenosyl-L-methionine. Orthophosphate + Diphosphate + S-Adenosyl-L-methionine <=> ATP + L-Methionine + H2O (R00177, EC 2.5.1.6). Catalysed by S-adenosylmethionine synthetase: metK (NK667_29765).
2) S-Adenosyl-L-methionine <=> S-Adenosylmethioninamine. S-Adenosyl-L-methionine + H+ <=> S-Adenosylmethioninamine + CO2 (R00178, EC 4.1.1.50). Catalysed by S-adenosylmethionine decarboxylase: speD (NK667_30550).
3) S-Adenosylmethioninamine <=> 5'-Methylthioadenosine. S-Adenosylmethioninamine + Putrescine <=> 5'-Methylthioadenosine + Spermidine (R01920, EC 2.5.1.16). Catalysed by spermidine synthase: NK667_12495, speE (NK667_18235).
4) 5'-Methylthioadenosine <=> 5-Methylthio-D-ribose. Reaction R01401.
5) 5-Methylthio-D-ribose <=> S-Methyl-5-thio-D-ribose 1-phosphate. Reaction R04143.
* Alternative to steps 4-5: 5'-Methylthioadenosine <=> S-Methyl-5-thio-D-ribose 1-phosphate. 5'-Methylthioadenosine + Orthophosphate <=> Adenine + S-Methyl-5-thio-D-ribose 1-phosphate (R01402, EC 2.4.2.28). Catalysed by purine-nucleoside/S-methyl-5'-thioadenosine phosphorylase / adenosine deaminase: pgeF (NK667_32235).
6) S-Methyl-5-thio-D-ribose 1-phosphate <=> S-Methyl-5-thio-D-ribulose 1-phosphate (R04420, EC 5.3.1.23). Catalysed by methylthioribose-1-phosphate isomerase: mtnA (NK667_03945).
7) S-Methyl-5-thio-D-ribulose 1-phosphate <=> 2,3-Diketo-5-methylthiopentyl-1-phosphate. Reaction R07392.
8) 2,3-Diketo-5-methylthiopentyl-1-phosphate <=> 2-Hydroxy-3-keto-5-methylthiopentenyl-1-phosphate. Reaction R07393.
9) 2-Hydroxy-3-keto-5-methylthiopentenyl-1-phosphate <=> 1,2-Dihydroxy-5-(methylthio)pent-1-en-3-one. 2-Hydroxy-3-keto-5-methylthiopentenyl-1-phosphate + H2O <=> 1,2-Dihydroxy-5-(methylthio)pent-1-en-3-one + Orthophosphate (R07394, EC 3.1.3.87). Catalysed by 2-hydroxy-3-keto-5-methylthiopentenyl-1-phosphate phosphatase: NK667_01520.
* Alternative to steps 8-9: 2,3-Diketo-5-methylthiopentyl-1-phosphate <=> 1,2-Dihydroxy-5-(methylthio)pent-1-en-3-one. 2,3-Diketo-5-methylthiopentyl-1-phosphate + H2O <=> 1,2-Dihydroxy-5-(methylthio)pent-1-en-3-one + Orthophosphate (R07395, EC 3.1.3.77). Catalysed by enolase-phosphatase E1: mtnC (NK667_18265).

This pathway is Metabolic pathways - Pseudomonas nunensis.
KEGG pathway pnb01100
